One subsystem of simCrashWS (franciscozorrilla/Chalmers-iGEM2018), a genome-scale metabolic model of an organism or community that the file does not name: 6 reactions.
The model file names no subsystems; reactions are grouped by the subsystem or pathway that their identifiers have in BiGG, VMH, KEGG or MetaCyc, so a group may be only a fragment of its pathway.

1. 2 oxoglutarate synthase reversible
   2-Oxoglutarate + CoA + 2 ferredoxin (oxidized) 2[4Fe-4S] ⇌ CO2 + 2 ferredoxin (reduced) 2[4Fe-4S] + Succinyl-CoA  (system)

2. succinyl-CoA synthetase, EC 6.2.1.5
   ATP + CoA + Succinate ⇌ ADP + Phosphate + Succinyl-CoA  (system)

3. succinate dehydrogenase, EC 1.3.5.1
   Succinate + FAD ⇌ Fumarate + FADH2  (system)

4. fumarase
   Fumarate + H2O ⇌ L-Malate  (system)

5. malate_dehydrogenase
   NADH + Oxaloacetate ⇌ L-Malate + NAD+  (system)

6. acetyl-CoA:oxaloacetate C-acetyltransferase, EC 2.3.3.1
   Citrate + CoA ⇌ Acetyl-CoA + H2O + Oxaloacetate  (system)

Subsystem: Citrate cycle (TCA cycle)